bin_026 (David-Lee86/min-com-choc): tetrahydromonapterin biosynthesis
Organism: an organism or community that the file does not name
4 reactions and 5 genes.

reaction | equation | compartment | EC | gene rule | PMID
GTP 7,8-8,9-dihydrolase | GTP + H2O → H+ + formate + 7,8-dihydroneopterin 3'-triphosphate | cytosol | - | (bin_026_contig256_21_185_-) or (bin_026_contig10_725_1246_+) | -
dihydroneopterin triphosphate 2'-epimerase | 7,8-dihydroneopterin 3'-triphosphate → 7,8-dihydromonapterin triphosphate | cytosol | - | bin_026_contig380_1644_1916_- | -
RXN0-6368 | 7,8-dihydromonapterin triphosphate + 3 H2O → 2 H+ + 7,8-dihydromonapterin + 3 phosphate | cytosol | - | - | -
RXN0-6367 | H+ + 7,8-dihydromonapterin + NADPH → 5,6,7,8-tetrahydromonapterin + NADP+ | cytosol | - | (bin_026_contig279_22861_23016_-) or (bin_026_contig279_23035_23583_-) | -

Genes: bin_026_contig380_1644_1916_-, bin_026_contig256_21_185_-, bin_026_contig10_725_1246_+, bin_026_contig279_22861_23016_-, bin_026_contig279_23035_23583_-